2-acylglycerol O-acyltransferase 1 (gene MOGAT1, UniProt Q96PD6, HMDBP04645, locus 2q36.1); also called Acyl-CoA:monoacylglycerol acyltransferase 1, Diacylglycerol O-acyltransferase candidate 2, Diacylglycerol acyltransferase 2-like protein 1, MGAT1, Monoacylglycerol O-acyltransferase 1, hDC2 (part 4 of 28)

Organism: Homo sapiens

Associated metabolites:
TG(14:0/20:4(8Z,11Z,14Z,17Z)/18:4(6Z,9Z,12Z,15Z)); TG(14:0/20:4(8Z,11Z,14Z,17Z)/20:4(8Z,11Z,14Z,17Z)); TG(14:0/20:4(8Z,11Z,14Z,17Z)/20:5(5Z,8Z,11Z,14Z,17Z)); TG(14:0/20:4(8Z,11Z,14Z,17Z)/22:5(7Z,10Z,13Z,16Z,19Z)); TG(14:0/20:4(8Z,11Z,14Z,17Z)/22:6(4Z,7Z,10Z,13Z,16Z,19Z)); TG(14:0/20:4(8Z,11Z,14Z,17Z)/O-18:0); TG(14:0/20:5(5Z,8Z,11Z,14Z,17Z)/14:0); TG(14:0/20:5(5Z,8Z,11Z,14Z,17Z)/15:0); TG(14:0/20:5(5Z,8Z,11Z,14Z,17Z)/16:0); TG(14:0/20:5(5Z,8Z,11Z,14Z,17Z)/18:0); TG(14:0/20:5(5Z,8Z,11Z,14Z,17Z)/20:0); TG(14:0/20:5(5Z,8Z,11Z,14Z,17Z)/22:0); TG(14:0/20:5(5Z,8Z,11Z,14Z,17Z)/24:0); TG(14:0/20:5(5Z,8Z,11Z,14Z,17Z)/14:1(9Z)); TG(14:0/20:5(5Z,8Z,11Z,14Z,17Z)/16:1(9Z)); TG(14:0/20:5(5Z,8Z,11Z,14Z,17Z)/18:1(11Z)); TG(14:0/20:5(5Z,8Z,11Z,14Z,17Z)/18:1(9Z)); TG(14:0/20:5(5Z,8Z,11Z,14Z,17Z)/20:1(11Z)); TG(14:0/20:5(5Z,8Z,11Z,14Z,17Z)/20:3(5Z,8Z,11Z)); TG(14:0/20:5(5Z,8Z,11Z,14Z,17Z)/22:1(13Z)); TG(14:0/20:5(5Z,8Z,11Z,14Z,17Z)/24:1(15Z)); TG(14:0/20:5(5Z,8Z,11Z,14Z,17Z)/18:2(9Z,12Z)); TG(14:0/20:5(5Z,8Z,11Z,14Z,17Z)/18:3(6Z,9Z,12Z)); TG(14:0/20:5(5Z,8Z,11Z,14Z,17Z)/20:2n6); TG(14:0/20:5(5Z,8Z,11Z,14Z,17Z)/20:3n6); TG(14:0/20:5(5Z,8Z,11Z,14Z,17Z)/20:4(5Z,8Z,11Z,14Z)); TG(14:0/20:5(5Z,8Z,11Z,14Z,17Z)/22:2(13Z,16Z)); TG(14:0/20:5(5Z,8Z,11Z,14Z,17Z)/22:4(7Z,10Z,13Z,16Z)); TG(14:0/20:5(5Z,8Z,11Z,14Z,17Z)/22:5(4Z,7Z,10Z,13Z,16Z)); TG(14:0/20:5(5Z,8Z,11Z,14Z,17Z)/18:3(9Z,12Z,15Z)); TG(14:0/20:5(5Z,8Z,11Z,14Z,17Z)/18:4(6Z,9Z,12Z,15Z)); TG(14:0/20:5(5Z,8Z,11Z,14Z,17Z)/20:4(8Z,11Z,14Z,17Z)); TG(14:0/20:5(5Z,8Z,11Z,14Z,17Z)/20:5(5Z,8Z,11Z,14Z,17Z)); TG(14:0/20:5(5Z,8Z,11Z,14Z,17Z)/22:5(7Z,10Z,13Z,16Z,19Z)); TG(14:0/20:5(5Z,8Z,11Z,14Z,17Z)/22:6(4Z,7Z,10Z,13Z,16Z,19Z)); TG(14:0/20:5(5Z,8Z,11Z,14Z,17Z)/O-18:0); TG(14:0/22:5(7Z,10Z,13Z,16Z,19Z)/14:0); TG(14:0/22:5(7Z,10Z,13Z,16Z,19Z)/15:0); TG(14:0/22:5(7Z,10Z,13Z,16Z,19Z)/16:0); TG(14:0/22:5(7Z,10Z,13Z,16Z,19Z)/18:0); TG(14:0/22:5(7Z,10Z,13Z,16Z,19Z)/20:0); TG(14:0/22:5(7Z,10Z,13Z,16Z,19Z)/22:0); TG(14:0/22:5(7Z,10Z,13Z,16Z,19Z)/24:0); TG(14:0/22:5(7Z,10Z,13Z,16Z,19Z)/14:1(9Z)); TG(14:0/22:5(7Z,10Z,13Z,16Z,19Z)/16:1(9Z)); TG(14:0/22:5(7Z,10Z,13Z,16Z,19Z)/18:1(11Z)); TG(14:0/22:5(7Z,10Z,13Z,16Z,19Z)/18:1(9Z)); TG(14:0/22:5(7Z,10Z,13Z,16Z,19Z)/20:1(11Z)); TG(14:0/22:5(7Z,10Z,13Z,16Z,19Z)/20:3(5Z,8Z,11Z)); TG(14:0/22:5(7Z,10Z,13Z,16Z,19Z)/22:1(13Z)); TG(14:0/22:5(7Z,10Z,13Z,16Z,19Z)/24:1(15Z)); TG(14:0/22:5(7Z,10Z,13Z,16Z,19Z)/18:2(9Z,12Z)); TG(14:0/22:5(7Z,10Z,13Z,16Z,19Z)/18:3(6Z,9Z,12Z)); TG(14:0/22:5(7Z,10Z,13Z,16Z,19Z)/20:2n6); TG(14:0/22:5(7Z,10Z,13Z,16Z,19Z)/20:3n6); TG(14:0/22:5(7Z,10Z,13Z,16Z,19Z)/20:4(5Z,8Z,11Z,14Z)); TG(14:0/22:5(7Z,10Z,13Z,16Z,19Z)/22:2(13Z,16Z)); TG(14:0/22:5(7Z,10Z,13Z,16Z,19Z)/22:4(7Z,10Z,13Z,16Z)); TG(14:0/22:5(7Z,10Z,13Z,16Z,19Z)/22:5(4Z,7Z,10Z,13Z,16Z)); TG(14:0/22:5(7Z,10Z,13Z,16Z,19Z)/18:3(9Z,12Z,15Z)); TG(14:0/22:5(7Z,10Z,13Z,16Z,19Z)/18:4(6Z,9Z,12Z,15Z)); TG(14:0/22:5(7Z,10Z,13Z,16Z,19Z)/20:4(8Z,11Z,14Z,17Z)); TG(14:0/22:5(7Z,10Z,13Z,16Z,19Z)/20:5(5Z,8Z,11Z,14Z,17Z)); TG(14:0/22:5(7Z,10Z,13Z,16Z,19Z)/22:5(7Z,10Z,13Z,16Z,19Z)); TG(14:0/22:5(7Z,10Z,13Z,16Z,19Z)/22:6(4Z,7Z,10Z,13Z,16Z,19Z)); TG(14:0/22:5(7Z,10Z,13Z,16Z,19Z)/O-18:0); TG(14:0/22:6(4Z,7Z,10Z,13Z,16Z,19Z)/14:0); TG(14:0/22:6(4Z,7Z,10Z,13Z,16Z,19Z)/15:0); TG(14:0/22:6(4Z,7Z,10Z,13Z,16Z,19Z)/16:0); TG(14:0/22:6(4Z,7Z,10Z,13Z,16Z,19Z)/18:0); TG(14:0/22:6(4Z,7Z,10Z,13Z,16Z,19Z)/20:0); TG(14:0/22:6(4Z,7Z,10Z,13Z,16Z,19Z)/22:0); TG(14:0/22:6(4Z,7Z,10Z,13Z,16Z,19Z)/24:0); TG(14:0/22:6(4Z,7Z,10Z,13Z,16Z,19Z)/14:1(9Z)); TG(14:0/22:6(4Z,7Z,10Z,13Z,16Z,19Z)/16:1(9Z)); TG(14:0/22:6(4Z,7Z,10Z,13Z,16Z,19Z)/18:1(11Z)); TG(14:0/22:6(4Z,7Z,10Z,13Z,16Z,19Z)/18:1(9Z)); TG(14:0/22:6(4Z,7Z,10Z,13Z,16Z,19Z)/20:1(11Z)); TG(14:0/22:6(4Z,7Z,10Z,13Z,16Z,19Z)/20:3(5Z,8Z,11Z)); TG(14:0/22:6(4Z,7Z,10Z,13Z,16Z,19Z)/22:1(13Z)); TG(14:0/22:6(4Z,7Z,10Z,13Z,16Z,19Z)/24:1(15Z)); TG(14:0/22:6(4Z,7Z,10Z,13Z,16Z,19Z)/18:2(9Z,12Z)); TG(14:0/22:6(4Z,7Z,10Z,13Z,16Z,19Z)/18:3(6Z,9Z,12Z)); TG(14:0/22:6(4Z,7Z,10Z,13Z,16Z,19Z)/20:2n6); TG(14:0/22:6(4Z,7Z,10Z,13Z,16Z,19Z)/20:3n6); TG(14:0/22:6(4Z,7Z,10Z,13Z,16Z,19Z)/20:4(5Z,8Z,11Z,14Z)); TG(14:0/22:6(4Z,7Z,10Z,13Z,16Z,19Z)/22:2(13Z,16Z)); TG(14:0/22:6(4Z,7Z,10Z,13Z,16Z,19Z)/22:4(7Z,10Z,13Z,16Z)); TG(14:0/22:6(4Z,7Z,10Z,13Z,16Z,19Z)/22:5(4Z,7Z,10Z,13Z,16Z)); TG(14:0/22:6(4Z,7Z,10Z,13Z,16Z,19Z)/18:3(9Z,12Z,15Z)); TG(14:0/22:6(4Z,7Z,10Z,13Z,16Z,19Z)/18:4(6Z,9Z,12Z,15Z)); TG(14:0/22:6(4Z,7Z,10Z,13Z,16Z,19Z)/20:4(8Z,11Z,14Z,17Z)); TG(14:0/22:6(4Z,7Z,10Z,13Z,16Z,19Z)/20:5(5Z,8Z,11Z,14Z,17Z)); TG(14:0/22:6(4Z,7Z,10Z,13Z,16Z,19Z)/22:5(7Z,10Z,13Z,16Z,19Z)); TG(14:0/22:6(4Z,7Z,10Z,13Z,16Z,19Z)/22:6(4Z,7Z,10Z,13Z,16Z,19Z)); TG(14:0/22:6(4Z,7Z,10Z,13Z,16Z,19Z)/O-18:0); TG(14:0/O-18:0/14:0); TG(14:0/O-18:0/15:0); TG(14:0/O-18:0/16:0); TG(14:0/O-18:0/18:0); TG(14:0/O-18:0/20:0); TG(14:0/O-18:0/22:0); TG(14:0/O-18:0/24:0); TG(14:0/O-18:0/14:1(9Z)); TG(14:0/O-18:0/16:1(9Z)); TG(14:0/O-18:0/18:1(11Z)); TG(14:0/O-18:0/18:1(9Z)); TG(14:0/O-18:0/20:1(11Z)); TG(14:0/O-18:0/20:3(5Z,8Z,11Z)); TG(14:0/O-18:0/22:1(13Z)); TG(14:0/O-18:0/24:1(15Z)); TG(14:0/O-18:0/18:2(9Z,12Z)); TG(14:0/O-18:0/18:3(6Z,9Z,12Z)); TG(14:0/O-18:0/20:2n6); TG(14:0/O-18:0/20:3n6); TG(14:0/O-18:0/20:4(5Z,8Z,11Z,14Z)); TG(14:0/O-18:0/22:2(13Z,16Z)); TG(14:0/O-18:0/22:4(7Z,10Z,13Z,16Z)); TG(14:0/O-18:0/22:5(4Z,7Z,10Z,13Z,16Z)); TG(14:0/O-18:0/18:3(9Z,12Z,15Z)); TG(14:0/O-18:0/18:4(6Z,9Z,12Z,15Z)); TG(14:0/O-18:0/20:4(8Z,11Z,14Z,17Z)); TG(14:0/O-18:0/20:5(5Z,8Z,11Z,14Z,17Z)); TG(14:0/O-18:0/22:5(7Z,10Z,13Z,16Z,19Z)); TG(14:0/O-18:0/22:6(4Z,7Z,10Z,13Z,16Z,19Z)); TG(15:0/14:0/15:0); TG(15:0/14:0/16:0); TG(15:0/14:0/18:0); TG(15:0/14:0/20:0); TG(15:0/14:0/22:0); TG(15:0/14:0/24:0); TG(15:0/14:0/14:1(9Z)); TG(15:0/14:0/16:1(9Z)); TG(15:0/14:0/18:1(11Z)); TG(15:0/14:0/18:1(9Z)); TG(15:0/14:0/20:1(11Z)); TG(15:0/14:0/20:3(5Z,8Z,11Z)); TG(15:0/14:0/22:1(13Z)); TG(15:0/14:0/24:1(15Z)); TG(15:0/14:0/18:2(9Z,12Z)); TG(15:0/14:0/18:3(6Z,9Z,12Z)); TG(15:0/14:0/20:2n6); TG(15:0/14:0/20:3n6); TG(15:0/14:0/20:4(5Z,8Z,11Z,14Z)); TG(15:0/14:0/22:2(13Z,16Z)); TG(15:0/14:0/22:4(7Z,10Z,13Z,16Z)); TG(15:0/14:0/22:5(4Z,7Z,10Z,13Z,16Z)); TG(15:0/14:0/18:3(9Z,12Z,15Z)); TG(15:0/14:0/18:4(6Z,9Z,12Z,15Z)); TG(15:0/14:0/20:4(8Z,11Z,14Z,17Z)); TG(15:0/14:0/20:5(5Z,8Z,11Z,14Z,17Z)); TG(15:0/14:0/22:5(7Z,10Z,13Z,16Z,19Z)); TG(15:0/14:0/22:6(4Z,7Z,10Z,13Z,16Z,19Z)); TG(15:0/14:0/O-18:0); TG(15:0/15:0/15:0); TG(15:0/15:0/16:0); TG(15:0/15:0/18:0); TG(15:0/15:0/20:0); TG(15:0/15:0/22:0); TG(15:0/15:0/24:0); TG(15:0/15:0/14:1(9Z)); TG(15:0/15:0/16:1(9Z)); TG(15:0/15:0/18:1(11Z)); TG(15:0/15:0/18:1(9Z)); TG(15:0/15:0/20:1(11Z)); TG(15:0/15:0/20:3(5Z,8Z,11Z)); TG(15:0/15:0/22:1(13Z)); TG(15:0/15:0/24:1(15Z)); TG(15:0/15:0/18:2(9Z,12Z)); TG(15:0/15:0/18:3(6Z,9Z,12Z)); TG(15:0/15:0/20:2n6); TG(15:0/15:0/20:3n6); TG(15:0/15:0/20:4(5Z,8Z,11Z,14Z)); TG(15:0/15:0/22:2(13Z,16Z)); TG(15:0/15:0/22:4(7Z,10Z,13Z,16Z)); TG(15:0/15:0/22:5(4Z,7Z,10Z,13Z,16Z)); TG(15:0/15:0/18:3(9Z,12Z,15Z)); TG(15:0/15:0/18:4(6Z,9Z,12Z,15Z)); TG(15:0/15:0/20:4(8Z,11Z,14Z,17Z)); TG(15:0/15:0/20:5(5Z,8Z,11Z,14Z,17Z)); TG(15:0/15:0/22:5(7Z,10Z,13Z,16Z,19Z)); TG(15:0/15:0/22:6(4Z,7Z,10Z,13Z,16Z,19Z)); TG(15:0/15:0/O-18:0); TG(15:0/16:0/15:0); TG(15:0/16:0/16:0); TG(15:0/16:0/18:0); TG(15:0/16:0/20:0); TG(15:0/16:0/22:0); TG(15:0/16:0/24:0); TG(15:0/16:0/14:1(9Z)); TG(15:0/16:0/16:1(9Z)); TG(15:0/16:0/18:1(11Z)); TG(15:0/16:0/18:1(9Z)); TG(15:0/16:0/20:1(11Z)); TG(15:0/16:0/20:3(5Z,8Z,11Z)); TG(15:0/16:0/22:1(13Z)); TG(15:0/16:0/24:1(15Z)); TG(15:0/16:0/18:2(9Z,12Z)); TG(15:0/16:0/18:3(6Z,9Z,12Z)); TG(15:0/16:0/22:2(13Z,16Z)); TG(15:0/16:0/22:4(7Z,10Z,13Z,16Z)); TG(15:0/16:0/22:5(4Z,7Z,10Z,13Z,16Z)); TG(15:0/16:0/18:3(9Z,12Z,15Z)); TG(15:0/16:0/18:4(6Z,9Z,12Z,15Z)); TG(15:0/16:0/20:4(8Z,11Z,14Z,17Z)); TG(15:0/16:0/20:5(5Z,8Z,11Z,14Z,17Z)); TG(15:0/16:0/22:5(7Z,10Z,13Z,16Z,19Z)); TG(15:0/16:0/22:6(4Z,7Z,10Z,13Z,16Z,19Z)); TG(15:0/16:0/O-18:0); TG(15:0/18:0/15:0); TG(15:0/18:0/16:0); TG(15:0/18:0/18:0); TG(15:0/18:0/20:0); TG(15:0/18:0/22:0); TG(15:0/18:0/24:0); TG(15:0/18:0/14:1(9Z)); TG(15:0/18:0/16:1(9Z)); TG(15:0/18:0/18:1(11Z)); TG(15:0/18:0/18:1(9Z)); TG(15:0/18:0/20:1(11Z)); TG(15:0/18:0/20:3(5Z,8Z,11Z)); TG(15:0/18:0/22:1(13Z)); TG(15:0/18:0/24:1(15Z)); TG(15:0/18:0/18:3(6Z,9Z,12Z)); TG(15:0/18:0/20:2n6); TG(15:0/18:0/20:3n6); TG(15:0/18:0/20:4(5Z,8Z,11Z,14Z)); TG(15:0/18:0/22:2(13Z,16Z)); TG(15:0/18:0/22:4(7Z,10Z,13Z,16Z)); TG(15:0/18:0/22:5(4Z,7Z,10Z,13Z,16Z)); TG(15:0/18:0/18:4(6Z,9Z,12Z,15Z)); TG(15:0/18:0/20:4(8Z,11Z,14Z,17Z)); TG(15:0/18:0/20:5(5Z,8Z,11Z,14Z,17Z)); TG(15:0/18:0/22:5(7Z,10Z,13Z,16Z,19Z)); TG(15:0/18:0/22:6(4Z,7Z,10Z,13Z,16Z,19Z)); TG(15:0/18:0/O-18:0); TG(15:0/20:0/15:0); TG(15:0/20:0/16:0); TG(15:0/20:0/18:0); TG(15:0/20:0/20:0); TG(15:0/20:0/22:0); TG(15:0/20:0/24:0); TG(15:0/20:0/16:1(9Z)); TG(15:0/20:0/18:1(11Z)); TG(15:0/20:0/18:1(9Z)); TG(15:0/20:0/20:1(11Z)); TG(15:0/20:0/20:3(5Z,8Z,11Z)); TG(15:0/20:0/22:1(13Z)); TG(15:0/20:0/24:1(15Z)); TG(15:0/20:0/18:2(9Z,12Z)); TG(15:0/20:0/18:3(6Z,9Z,12Z)); TG(15:0/20:0/20:2n6); TG(15:0/20:0/20:3n6); TG(15:0/20:0/20:4(5Z,8Z,11Z,14Z)); TG(15:0/20:0/22:2(13Z,16Z)); TG(15:0/20:0/22:4(7Z,10Z,13Z,16Z)); TG(15:0/20:0/22:5(4Z,7Z,10Z,13Z,16Z)); TG(15:0/20:0/18:3(9Z,12Z,15Z)); TG(15:0/20:0/18:4(6Z,9Z,12Z,15Z)); TG(15:0/20:0/20:4(8Z,11Z,14Z,17Z)); TG(15:0/20:0/20:5(5Z,8Z,11Z,14Z,17Z)); TG(15:0/20:0/22:5(7Z,10Z,13Z,16Z,19Z)); TG(15:0/20:0/22:6(4Z,7Z,10Z,13Z,16Z,19Z)); TG(15:0/20:0/O-18:0); TG(15:0/22:0/15:0); TG(15:0/22:0/16:0); TG(15:0/22:0/18:0); TG(15:0/22:0/20:0); TG(15:0/22:0/22:0); TG(15:0/22:0/24:0); TG(15:0/22:0/14:1(9Z)); TG(15:0/22:0/16:1(9Z)); TG(15:0/22:0/18:1(11Z)); TG(15:0/22:0/18:1(9Z)); TG(15:0/22:0/20:1(11Z)); TG(15:0/22:0/20:3(5Z,8Z,11Z)); TG(15:0/22:0/22:1(13Z)); TG(15:0/22:0/24:1(15Z)); TG(15:0/22:0/18:2(9Z,12Z)); TG(15:0/22:0/18:3(6Z,9Z,12Z)); TG(15:0/22:0/20:2n6); TG(15:0/22:0/20:3n6); TG(15:0/22:0/20:4(5Z,8Z,11Z,14Z)); TG(15:0/22:0/22:2(13Z,16Z)); TG(15:0/22:0/22:4(7Z,10Z,13Z,16Z)); TG(15:0/22:0/22:5(4Z,7Z,10Z,13Z,16Z)); TG(15:0/22:0/18:3(9Z,12Z,15Z)); TG(15:0/22:0/18:4(6Z,9Z,12Z,15Z)); TG(15:0/22:0/20:4(8Z,11Z,14Z,17Z)); TG(15:0/22:0/20:5(5Z,8Z,11Z,14Z,17Z)); TG(15:0/22:0/22:5(7Z,10Z,13Z,16Z,19Z)); TG(15:0/22:0/22:6(4Z,7Z,10Z,13Z,16Z,19Z)); TG(15:0/22:0/O-18:0); TG(15:0/24:0/15:0); TG(15:0/24:0/16:0); TG(15:0/24:0/18:0); TG(15:0/24:0/20:0); TG(15:0/24:0/22:0); TG(15:0/24:0/24:0); TG(15:0/24:0/14:1(9Z)); TG(15:0/24:0/16:1(9Z)); TG(15:0/24:0/18:1(11Z)); TG(15:0/24:0/18:1(9Z)); TG(15:0/24:0/20:1(11Z)); TG(15:0/24:0/20:3(5Z,8Z,11Z)); TG(15:0/24:0/22:1(13Z)); TG(15:0/24:0/24:1(15Z)); TG(15:0/24:0/18:2(9Z,12Z)); TG(15:0/24:0/18:3(6Z,9Z,12Z)); TG(15:0/24:0/20:2n6); TG(15:0/24:0/20:3n6); TG(15:0/24:0/20:4(5Z,8Z,11Z,14Z)); TG(15:0/24:0/22:2(13Z,16Z)); TG(15:0/24:0/22:4(7Z,10Z,13Z,16Z)); TG(15:0/24:0/22:5(4Z,7Z,10Z,13Z,16Z)); TG(15:0/24:0/18:3(9Z,12Z,15Z)); TG(15:0/24:0/18:4(6Z,9Z,12Z,15Z)); TG(15:0/24:0/20:4(8Z,11Z,14Z,17Z)); TG(15:0/24:0/20:5(5Z,8Z,11Z,14Z,17Z)); TG(15:0/24:0/22:5(7Z,10Z,13Z,16Z,19Z)); TG(15:0/24:0/22:6(4Z,7Z,10Z,13Z,16Z,19Z)); TG(15:0/24:0/O-18:0); TG(15:0/14:1(9Z)/15:0); TG(15:0/14:1(9Z)/16:0); TG(15:0/14:1(9Z)/18:0); TG(15:0/14:1(9Z)/20:0); TG(15:0/14:1(9Z)/22:0); TG(15:0/14:1(9Z)/24:0); TG(15:0/14:1(9Z)/14:1(9Z)); TG(15:0/14:1(9Z)/16:1(9Z)); TG(15:0/14:1(9Z)/18:1(11Z)); TG(15:0/14:1(9Z)/18:1(9Z)); TG(15:0/14:1(9Z)/20:1(11Z)); TG(15:0/14:1(9Z)/20:3(5Z,8Z,11Z)); TG(15:0/14:1(9Z)/22:1(13Z)); TG(15:0/14:1(9Z)/24:1(15Z)); TG(15:0/14:1(9Z)/18:2(9Z,12Z)); TG(15:0/14:1(9Z)/18:3(6Z,9Z,12Z)); TG(15:0/14:1(9Z)/20:2n6); TG(15:0/14:1(9Z)/20:3n6); TG(15:0/14:1(9Z)/20:4(5Z,8Z,11Z,14Z)); TG(15:0/14:1(9Z)/22:2(13Z,16Z)); TG(15:0/14:1(9Z)/22:4(7Z,10Z,13Z,16Z)); TG(15:0/14:1(9Z)/22:5(4Z,7Z,10Z,13Z,16Z)); TG(15:0/14:1(9Z)/18:3(9Z,12Z,15Z)); TG(15:0/14:1(9Z)/18:4(6Z,9Z,12Z,15Z)); TG(15:0/14:1(9Z)/20:4(8Z,11Z,14Z,17Z)); TG(15:0/14:1(9Z)/20:5(5Z,8Z,11Z,14Z,17Z)); TG(15:0/14:1(9Z)/22:5(7Z,10Z,13Z,16Z,19Z)); TG(15:0/14:1(9Z)/22:6(4Z,7Z,10Z,13Z,16Z,19Z)); TG(15:0/14:1(9Z)/O-18:0); TG(15:0/16:1(9Z)/15:0); TG(15:0/16:1(9Z)/16:0); TG(15:0/16:1(9Z)/18:0); TG(15:0/16:1(9Z)/20:0); TG(15:0/16:1(9Z)/22:0); TG(15:0/16:1(9Z)/24:0); TG(15:0/16:1(9Z)/14:1(9Z)); TG(15:0/16:1(9Z)/16:1(9Z)); TG(15:0/16:1(9Z)/18:1(11Z)); TG(15:0/16:1(9Z)/18:1(9Z)); TG(15:0/16:1(9Z)/20:1(11Z)); TG(15:0/16:1(9Z)/20:3(5Z,8Z,11Z)); TG(15:0/16:1(9Z)/22:1(13Z)); TG(15:0/16:1(9Z)/24:1(15Z)); TG(15:0/16:1(9Z)/18:2(9Z,12Z)); TG(15:0/16:1(9Z)/18:3(6Z,9Z,12Z)); TG(15:0/16:1(9Z)/20:2n6); TG(15:0/16:1(9Z)/20:3n6); TG(15:0/16:1(9Z)/20:4(5Z,8Z,11Z,14Z)); TG(15:0/16:1(9Z)/22:2(13Z,16Z)); TG(15:0/16:1(9Z)/22:4(7Z,10Z,13Z,16Z)); TG(15:0/16:1(9Z)/22:5(4Z,7Z,10Z,13Z,16Z)); TG(15:0/16:1(9Z)/18:3(9Z,12Z,15Z)); TG(15:0/16:1(9Z)/18:4(6Z,9Z,12Z,15Z)); TG(15:0/16:1(9Z)/20:4(8Z,11Z,14Z,17Z)); TG(15:0/16:1(9Z)/20:5(5Z,8Z,11Z,14Z,17Z)); TG(15:0/16:1(9Z)/22:5(7Z,10Z,13Z,16Z,19Z)); TG(15:0/16:1(9Z)/22:6(4Z,7Z,10Z,13Z,16Z,19Z)); TG(15:0/16:1(9Z)/O-18:0); TG(15:0/18:1(11Z)/15:0); TG(15:0/18:1(11Z)/16:0); TG(15:0/18:1(11Z)/18:0); TG(15:0/18:1(11Z)/20:0); TG(15:0/18:1(11Z)/22:0); TG(15:0/18:1(11Z)/24:0); TG(15:0/18:1(11Z)/14:1(9Z)); TG(15:0/18:1(11Z)/16:1(9Z)); TG(15:0/18:1(11Z)/18:1(11Z)); TG(15:0/18:1(11Z)/18:1(9Z)); TG(15:0/18:1(11Z)/20:1(11Z)); TG(15:0/18:1(11Z)/20:3(5Z,8Z,11Z)); TG(15:0/18:1(11Z)/22:1(13Z)); TG(15:0/18:1(11Z)/24:1(15Z)); TG(15:0/18:1(11Z)/18:2(9Z,12Z)); TG(15:0/18:1(11Z)/18:3(6Z,9Z,12Z)); TG(15:0/18:1(11Z)/20:2n6); TG(15:0/18:1(11Z)/20:3n6); TG(15:0/18:1(11Z)/20:4(5Z,8Z,11Z,14Z)); TG(15:0/18:1(11Z)/22:2(13Z,16Z)); TG(15:0/18:1(11Z)/22:4(7Z,10Z,13Z,16Z)); TG(15:0/18:1(11Z)/22:5(4Z,7Z,10Z,13Z,16Z)); TG(15:0/18:1(11Z)/18:3(9Z,12Z,15Z)); TG(15:0/18:1(11Z)/18:4(6Z,9Z,12Z,15Z)); TG(15:0/18:1(11Z)/20:4(8Z,11Z,14Z,17Z)); TG(15:0/18:1(11Z)/20:5(5Z,8Z,11Z,14Z,17Z)); TG(15:0/18:1(11Z)/22:5(7Z,10Z,13Z,16Z,19Z)); TG(15:0/18:1(11Z)/22:6(4Z,7Z,10Z,13Z,16Z,19Z)); TG(15:0/18:1(11Z)/O-18:0); TG(15:0/18:1(9Z)/15:0); TG(15:0/18:1(9Z)/18:0); TG(15:0/18:1(9Z)/20:0); TG(15:0/18:1(9Z)/22:0); TG(15:0/18:1(9Z)/24:0); TG(15:0/18:1(9Z)/14:1(9Z)); TG(15:0/18:1(9Z)/18:1(11Z)); TG(15:0/18:1(9Z)/20:1(11Z)); TG(15:0/18:1(9Z)/20:3(5Z,8Z,11Z)); TG(15:0/18:1(9Z)/22:1(13Z)); TG(15:0/18:1(9Z)/24:1(15Z)); TG(15:0/18:1(9Z)/18:3(6Z,9Z,12Z)); TG(15:0/18:1(9Z)/20:2n6); TG(15:0/18:1(9Z)/20:3n6); TG(15:0/18:1(9Z)/20:4(5Z,8Z,11Z,14Z)); TG(15:0/18:1(9Z)/22:2(13Z,16Z)); TG(15:0/18:1(9Z)/22:4(7Z,10Z,13Z,16Z)); TG(15:0/18:1(9Z)/22:5(4Z,7Z,10Z,13Z,16Z)); TG(15:0/18:1(9Z)/18:4(6Z,9Z,12Z,15Z)); TG(15:0/18:1(9Z)/20:4(8Z,11Z,14Z,17Z)); TG(15:0/18:1(9Z)/20:5(5Z,8Z,11Z,14Z,17Z)); TG(15:0/18:1(9Z)/22:5(7Z,10Z,13Z,16Z,19Z)); TG(15:0/18:1(9Z)/22:6(4Z,7Z,10Z,13Z,16Z,19Z)); TG(15:0/18:1(9Z)/O-18:0); TG(15:0/20:1(11Z)/15:0); TG(15:0/20:1(11Z)/16:0); TG(15:0/20:1(11Z)/18:0); TG(15:0/20:1(11Z)/20:0); TG(15:0/20:1(11Z)/22:0); TG(15:0/20:1(11Z)/24:0); TG(15:0/20:1(11Z)/14:1(9Z)); TG(15:0/20:1(11Z)/16:1(9Z)); TG(15:0/20:1(11Z)/18:1(11Z)); TG(15:0/20:1(11Z)/18:1(9Z)); TG(15:0/20:1(11Z)/20:1(11Z)); TG(15:0/20:1(11Z)/20:3(5Z,8Z,11Z)); TG(15:0/20:1(11Z)/22:1(13Z)); TG(15:0/20:1(11Z)/24:1(15Z)); TG(15:0/20:1(11Z)/18:2(9Z,12Z)); TG(15:0/20:1(11Z)/18:3(6Z,9Z,12Z)); TG(15:0/20:1(11Z)/20:2n6); TG(15:0/20:1(11Z)/20:3n6); TG(15:0/20:1(11Z)/20:4(5Z,8Z,11Z,14Z)); TG(15:0/20:1(11Z)/22:2(13Z,16Z)); TG(15:0/20:1(11Z)/22:4(7Z,10Z,13Z,16Z)); TG(15:0/20:1(11Z)/22:5(4Z,7Z,10Z,13Z,16Z)); TG(15:0/20:1(11Z)/18:3(9Z,12Z,15Z)); TG(15:0/20:1(11Z)/18:4(6Z,9Z,12Z,15Z)); TG(15:0/20:1(11Z)/20:4(8Z,11Z,14Z,17Z)); TG(15:0/20:1(11Z)/20:5(5Z,8Z,11Z,14Z,17Z)); TG(15:0/20:1(11Z)/22:5(7Z,10Z,13Z,16Z,19Z)); TG(15:0/20:1(11Z)/22:6(4Z,7Z,10Z,13Z,16Z,19Z)); TG(15:0/20:1(11Z)/O-18:0); TG(15:0/20:3(5Z,8Z,11Z)/15:0); TG(15:0/20:3(5Z,8Z,11Z)/16:0); TG(15:0/20:3(5Z,8Z,11Z)/18:0); TG(15:0/20:3(5Z,8Z,11Z)/20:0); TG(15:0/20:3(5Z,8Z,11Z)/22:0); TG(15:0/20:3(5Z,8Z,11Z)/24:0); TG(15:0/20:3(5Z,8Z,11Z)/14:1(9Z)); TG(15:0/20:3(5Z,8Z,11Z)/16:1(9Z)); TG(15:0/20:3(5Z,8Z,11Z)/18:1(11Z)); TG(15:0/20:3(5Z,8Z,11Z)/18:1(9Z)); TG(15:0/20:3(5Z,8Z,11Z)/20:1(11Z)); TG(15:0/20:3(5Z,8Z,11Z)/20:3(5Z,8Z,11Z)); TG(15:0/20:3(5Z,8Z,11Z)/22:1(13Z)); TG(15:0/20:3(5Z,8Z,11Z)/24:1(15Z)); TG(15:0/20:3(5Z,8Z,11Z)/18:2(9Z,12Z)); TG(15:0/20:3(5Z,8Z,11Z)/18:3(6Z,9Z,12Z)); TG(15:0/20:3(5Z,8Z,11Z)/20:2n6); TG(15:0/20:3(5Z,8Z,11Z)/20:3n6); TG(15:0/20:3(5Z,8Z,11Z)/20:4(5Z,8Z,11Z,14Z)); TG(15:0/20:3(5Z,8Z,11Z)/22:2(13Z,16Z)); TG(15:0/20:3(5Z,8Z,11Z)/22:4(7Z,10Z,13Z,16Z)); TG(15:0/20:3(5Z,8Z,11Z)/22:5(4Z,7Z,10Z,13Z,16Z)); TG(15:0/20:3(5Z,8Z,11Z)/18:3(9Z,12Z,15Z)); TG(15:0/20:3(5Z,8Z,11Z)/18:4(6Z,9Z,12Z,15Z)); TG(15:0/20:3(5Z,8Z,11Z)/20:4(8Z,11Z,14Z,17Z)); TG(15:0/20:3(5Z,8Z,11Z)/20:5(5Z,8Z,11Z,14Z,17Z)); TG(15:0/20:3(5Z,8Z,11Z)/22:5(7Z,10Z,13Z,16Z,19Z)); TG(15:0/20:3(5Z,8Z,11Z)/22:6(4Z,7Z,10Z,13Z,16Z,19Z)); TG(15:0/20:3(5Z,8Z,11Z)/O-18:0); TG(15:0/22:1(13Z)/15:0); TG(15:0/22:1(13Z)/16:0); TG(15:0/22:1(13Z)/18:0); TG(15:0/22:1(13Z)/20:0); TG(15:0/22:1(13Z)/22:0); TG(15:0/22:1(13Z)/24:0); TG(15:0/22:1(13Z)/14:1(9Z)); TG(15:0/22:1(13Z)/16:1(9Z)); TG(15:0/22:1(13Z)/18:1(11Z)); TG(15:0/22:1(13Z)/18:1(9Z)); TG(15:0/22:1(13Z)/20:1(11Z)); TG(15:0/22:1(13Z)/20:3(5Z,8Z,11Z)); TG(15:0/22:1(13Z)/22:1(13Z)); TG(15:0/22:1(13Z)/24:1(15Z)); TG(15:0/22:1(13Z)/18:2(9Z,12Z)); TG(15:0/22:1(13Z)/18:3(6Z,9Z,12Z)); TG(15:0/22:1(13Z)/20:2n6); TG(15:0/22:1(13Z)/20:3n6); TG(15:0/22:1(13Z)/20:4(5Z,8Z,11Z,14Z)); TG(15:0/22:1(13Z)/22:2(13Z,16Z)); TG(15:0/22:1(13Z)/22:4(7Z,10Z,13Z,16Z)); TG(15:0/22:1(13Z)/22:5(4Z,7Z,10Z,13Z,16Z)); TG(15:0/22:1(13Z)/18:3(9Z,12Z,15Z)); TG(15:0/22:1(13Z)/18:4(6Z,9Z,12Z,15Z)); TG(15:0/22:1(13Z)/20:4(8Z,11Z,14Z,17Z)); TG(15:0/22:1(13Z)/20:5(5Z,8Z,11Z,14Z,17Z)); TG(15:0/22:1(13Z)/22:5(7Z,10Z,13Z,16Z,19Z)); TG(15:0/22:1(13Z)/22:6(4Z,7Z,10Z,13Z,16Z,19Z)); TG(15:0/22:1(13Z)/O-18:0); TG(15:0/24:1(15Z)/15:0); TG(15:0/24:1(15Z)/16:0); TG(15:0/24:1(15Z)/18:0); TG(15:0/24:1(15Z)/20:0); TG(15:0/24:1(15Z)/22:0); TG(15:0/24:1(15Z)/24:0); TG(15:0/24:1(15Z)/14:1(9Z)); TG(15:0/24:1(15Z)/16:1(9Z)); TG(15:0/24:1(15Z)/18:1(11Z)); TG(15:0/24:1(15Z)/18:1(9Z)); TG(15:0/24:1(15Z)/20:1(11Z)); TG(15:0/24:1(15Z)/20:3(5Z,8Z,11Z)); TG(15:0/24:1(15Z)/22:1(13Z)); TG(15:0/24:1(15Z)/24:1(15Z)); TG(15:0/24:1(15Z)/18:2(9Z,12Z)); TG(15:0/24:1(15Z)/18:3(6Z,9Z,12Z)); TG(15:0/24:1(15Z)/20:2n6); TG(15:0/24:1(15Z)/20:3n6); TG(15:0/24:1(15Z)/20:4(5Z,8Z,11Z,14Z)); TG(15:0/24:1(15Z)/22:2(13Z,16Z)); TG(15:0/24:1(15Z)/22:4(7Z,10Z,13Z,16Z)); TG(15:0/24:1(15Z)/22:5(4Z,7Z,10Z,13Z,16Z)); TG(15:0/24:1(15Z)/18:3(9Z,12Z,15Z)); TG(15:0/24:1(15Z)/18:4(6Z,9Z,12Z,15Z)); TG(15:0/24:1(15Z)/20:4(8Z,11Z,14Z,17Z)); TG(15:0/24:1(15Z)/20:5(5Z,8Z,11Z,14Z,17Z)); TG(15:0/24:1(15Z)/22:5(7Z,10Z,13Z,16Z,19Z)); TG(15:0/24:1(15Z)/22:6(4Z,7Z,10Z,13Z,16Z,19Z)); TG(15:0/24:1(15Z)/O-18:0); TG(15:0/18:2(9Z,12Z)/15:0); TG(15:0/18:2(9Z,12Z)/18:0); TG(15:0/18:2(9Z,12Z)/20:0); TG(15:0/18:2(9Z,12Z)/22:0); TG(15:0/18:2(9Z,12Z)/24:0); TG(15:0/18:2(9Z,12Z)/14:1(9Z)); TG(15:0/18:2(9Z,12Z)/16:1(9Z)); TG(15:0/18:2(9Z,12Z)/18:1(11Z)); TG(15:0/18:2(9Z,12Z)/18:1(9Z)); TG(15:0/18:2(9Z,12Z)/20:1(11Z)); TG(15:0/18:2(9Z,12Z)/20:3(5Z,8Z,11Z)); TG(15:0/18:2(9Z,12Z)/22:1(13Z)); TG(15:0/18:2(9Z,12Z)/24:1(15Z)); TG(15:0/18:2(9Z,12Z)/18:3(6Z,9Z,12Z)); TG(15:0/18:2(9Z,12Z)/20:2n6); TG(15:0/18:2(9Z,12Z)/20:3n6); TG(15:0/18:2(9Z,12Z)/20:4(5Z,8Z,11Z,14Z)); TG(15:0/18:2(9Z,12Z)/22:2(13Z,16Z)); TG(15:0/18:2(9Z,12Z)/22:4(7Z,10Z,13Z,16Z)); TG(15:0/18:2(9Z,12Z)/22:5(4Z,7Z,10Z,13Z,16Z)); TG(15:0/18:2(9Z,12Z)/18:3(9Z,12Z,15Z)); TG(15:0/18:2(9Z,12Z)/18:4(6Z,9Z,12Z,15Z)); TG(15:0/18:2(9Z,12Z)/20:4(8Z,11Z,14Z,17Z)); TG(15:0/18:2(9Z,12Z)/20:5(5Z,8Z,11Z,14Z,17Z)); TG(15:0/18:2(9Z,12Z)/22:5(7Z,10Z,13Z,16Z,19Z)); TG(15:0/18:2(9Z,12Z)/22:6(4Z,7Z,10Z,13Z,16Z,19Z)); TG(15:0/18:2(9Z,12Z)/O-18:0); TG(15:0/18:3(6Z,9Z,12Z)/15:0); TG(15:0/18:3(6Z,9Z,12Z)/16:0); TG(15:0/18:3(6Z,9Z,12Z)/18:0); TG(15:0/18:3(6Z,9Z,12Z)/20:0); TG(15:0/18:3(6Z,9Z,12Z)/22:0); TG(15:0/18:3(6Z,9Z,12Z)/24:0); TG(15:0/18:3(6Z,9Z,12Z)/14:1(9Z)); TG(15:0/18:3(6Z,9Z,12Z)/16:1(9Z)); TG(15:0/18:3(6Z,9Z,12Z)/18:1(11Z)); TG(15:0/18:3(6Z,9Z,12Z)/18:1(9Z)); TG(15:0/18:3(6Z,9Z,12Z)/20:1(11Z)); TG(15:0/18:3(6Z,9Z,12Z)/20:3(5Z,8Z,11Z)); TG(15:0/18:3(6Z,9Z,12Z)/22:1(13Z)); TG(15:0/18:3(6Z,9Z,12Z)/24:1(15Z)); TG(15:0/18:3(6Z,9Z,12Z)/18:2(9Z,12Z)); TG(15:0/18:3(6Z,9Z,12Z)/18:3(6Z,9Z,12Z)); TG(15:0/18:3(6Z,9Z,12Z)/20:2n6); TG(15:0/18:3(6Z,9Z,12Z)/20:3n6); TG(15:0/18:3(6Z,9Z,12Z)/20:4(5Z,8Z,11Z,14Z)); TG(15:0/18:3(6Z,9Z,12Z)/22:2(13Z,16Z)); TG(15:0/18:3(6Z,9Z,12Z)/22:4(7Z,10Z,13Z,16Z)); TG(15:0/18:3(6Z,9Z,12Z)/22:5(4Z,7Z,10Z,13Z,16Z)); TG(15:0/18:3(6Z,9Z,12Z)/18:3(9Z,12Z,15Z)); TG(15:0/18:3(6Z,9Z,12Z)/18:4(6Z,9Z,12Z,15Z)); TG(15:0/18:3(6Z,9Z,12Z)/20:4(8Z,11Z,14Z,17Z)); TG(15:0/18:3(6Z,9Z,12Z)/20:5(5Z,8Z,11Z,14Z,17Z)); TG(15:0/18:3(6Z,9Z,12Z)/22:5(7Z,10Z,13Z,16Z,19Z)); TG(15:0/18:3(6Z,9Z,12Z)/22:6(4Z,7Z,10Z,13Z,16Z,19Z)); TG(15:0/18:3(6Z,9Z,12Z)/O-18:0); TG(15:0/20:2n6/15:0); TG(15:0/20:2n6/16:0); TG(15:0/20:2n6/18:0); TG(15:0/20:2n6/20:0); TG(15:0/20:2n6/22:0); TG(15:0/20:2n6/24:0); TG(15:0/20:2n6/14:1(9Z)); TG(15:0/20:2n6/16:1(9Z)); TG(15:0/20:2n6/18:1(11Z)); TG(15:0/20:2n6/18:1(9Z)); TG(15:0/20:2n6/20:1(11Z)); TG(15:0/20:2n6/20:3(5Z,8Z,11Z)); TG(15:0/20:2n6/22:1(13Z)); TG(15:0/20:2n6/24:1(15Z)); TG(15:0/20:2n6/18:2(9Z,12Z)); TG(15:0/20:2n6/18:3(6Z,9Z,12Z)); TG(15:0/20:2n6/20:2n6); TG(15:0/20:2n6/20:3n6); TG(15:0/20:2n6/20:4(5Z,8Z,11Z,14Z)); TG(15:0/20:2n6/22:2(13Z,16Z)); TG(15:0/20:2n6/22:4(7Z,10Z,13Z,16Z)); TG(15:0/20:2n6/22:5(4Z,7Z,10Z,13Z,16Z)); TG(15:0/20:2n6/18:3(9Z,12Z,15Z)); TG(15:0/20:2n6/18:4(6Z,9Z,12Z,15Z)); TG(15:0/20:2n6/20:4(8Z,11Z,14Z,17Z)); TG(15:0/20:2n6/20:5(5Z,8Z,11Z,14Z,17Z)); TG(15:0/20:2n6/22:5(7Z,10Z,13Z,16Z,19Z)); TG(15:0/20:2n6/22:6(4Z,7Z,10Z,13Z,16Z,19Z)); TG(15:0/20:2n6/O-18:0); TG(15:0/20:3n6/15:0); TG(15:0/20:3n6/16:0); TG(15:0/20:3n6/18:0); TG(15:0/20:3n6/20:0); TG(15:0/20:3n6/22:0); TG(15:0/20:3n6/24:0); TG(15:0/20:3n6/14:1(9Z)); TG(15:0/20:3n6/16:1(9Z)); TG(15:0/20:3n6/18:1(11Z)); TG(15:0/20:3n6/18:1(9Z)); TG(15:0/20:3n6/20:1(11Z)); TG(15:0/20:3n6/20:3(5Z,8Z,11Z)); TG(15:0/20:3n6/22:1(13Z)); TG(15:0/20:3n6/24:1(15Z)); TG(15:0/20:3n6/18:2(9Z,12Z)); TG(15:0/20:3n6/18:3(6Z,9Z,12Z)); TG(15:0/20:3n6/20:2n6); TG(15:0/20:3n6/20:3n6); TG(15:0/20:3n6/20:4(5Z,8Z,11Z,14Z)); TG(15:0/20:3n6/22:2(13Z,16Z)); TG(15:0/20:3n6/22:4(7Z,10Z,13Z,16Z)); TG(15:0/20:3n6/22:5(4Z,7Z,10Z,13Z,16Z)); TG(15:0/20:3n6/18:3(9Z,12Z,15Z)); TG(15:0/20:3n6/18:4(6Z,9Z,12Z,15Z)); TG(15:0/20:3n6/20:4(8Z,11Z,14Z,17Z)); TG(15:0/20:3n6/20:5(5Z,8Z,11Z,14Z,17Z)); TG(15:0/20:3n6/22:5(7Z,10Z,13Z,16Z,19Z)); TG(15:0/20:3n6/22:6(4Z,7Z,10Z,13Z,16Z,19Z)); TG(15:0/20:3n6/O-18:0); TG(15:0/20:4(5Z,8Z,11Z,14Z)/15:0); TG(15:0/20:4(5Z,8Z,11Z,14Z)/16:0); TG(15:0/20:4(5Z,8Z,11Z,14Z)/18:0); TG(15:0/20:4(5Z,8Z,11Z,14Z)/20:0); TG(15:0/20:4(5Z,8Z,11Z,14Z)/22:0); TG(15:0/20:4(5Z,8Z,11Z,14Z)/24:0); TG(15:0/20:4(5Z,8Z,11Z,14Z)/14:1(9Z)); TG(15:0/20:4(5Z,8Z,11Z,14Z)/16:1(9Z)); TG(15:0/20:4(5Z,8Z,11Z,14Z)/18:1(11Z)); TG(15:0/20:4(5Z,8Z,11Z,14Z)/18:1(9Z)); TG(15:0/20:4(5Z,8Z,11Z,14Z)/20:1(11Z)); TG(15:0/20:4(5Z,8Z,11Z,14Z)/20:3(5Z,8Z,11Z)); TG(15:0/20:4(5Z,8Z,11Z,14Z)/22:1(13Z)); TG(15:0/20:4(5Z,8Z,11Z,14Z)/24:1(15Z)); TG(15:0/20:4(5Z,8Z,11Z,14Z)/18:2(9Z,12Z)); TG(15:0/20:4(5Z,8Z,11Z,14Z)/18:3(6Z,9Z,12Z)); TG(15:0/20:4(5Z,8Z,11Z,14Z)/20:2n6)